A KEGG organism pathway
Organism: Buchnera aphidicola APS (Acyrthosiphon pisum) (Prokaryotes > Bacteria > Enterobacteria > Buchnera)
Projected from a reference pathway through KEGG orthologs, so not all of it need apply to this organism.

Genes:
- mfd (BU294): transcription-repair coupling factor [K03723; EC 5.6.2.4]
- lig (BU067): DNA ligase (NAD+) [K01972; EC 6.5.1.2]

This pathway is Nucleotide excision repair - Buchnera aphidicola APS (Acyrthosiphon pisum).
KEGG pathway buc03420
Class: Genetic Information Processing > Replication and repair
